Terpenoid backbone biosynthesis in Rappaport israeli
Subsystem of 1839807.4 (emmamglass/ProbioticsAndWomensHealth), a genome-scale metabolic model of Rappaport israeli. It holds 9 reactions and 7 genes.
The model file names no subsystems; reactions are grouped by the subsystem or pathway that their identifiers have in BiGG, VMH, KEGG or MetaCyc, so a group may be only a fragment of its pathway.
Gene identifiers with a prefix, such as sth:STH1670, appear to be sequence matches in KEGG and can belong to other species.

1. (E)-4-hydroxy-3-methylbut-2-en-1-yl diphosphate reductase (rxn26481_c), EC 1.17.1.2
   1-Hydroxy-2-methyl-2-butenyl 4-diphosphate + NADH + H+ -> H2O + NAD + DMAPP  (cytosol)
   Genes: sth:STH1670

2. (2E,6E)-farnesyl diphosphate synthetase (rxn38135_c), EC 2.5.1.1
   DMAPP + Isopentenyldiphosphate -> PPi + H+ + Geranyldiphosphate  (cytosol)
   Genes: chj:NCTC10426_00669

3. (2E,6E)-farnesyl diphosphate synthase (rxn38104_c), EC 2.5.1.10
   Isopentenyldiphosphate + Geranyldiphosphate -> PPi + H+ + Farnesyldiphosphate  (cytosol)
   Genes: chj:NCTC10426_00669

4. (2E,6E)-Farnesyl-Diphosphate:Isopentenyl-Diphosphate Farnesyltranstransferase (Adding 5 Isopentenyl Units) (rxn09037_c), EC 2.5.1.90
   5 Isopentenyldiphosphate + Farnesyldiphosphate -> Farnesylfarnesylgeraniol + 5 PPi + 5 H+  (cytosol)
   Genes: chj:NCTC10426_00357

5. Isopentenylpyrophosphate Isomerase (rxn19936_c), EC 5.3.3.2
   Isopentenyldiphosphate <-> DMAPP  (cytosol)
   Genes: chj:NCTC10426_01117

6. (E)-4-hydroxy-3-methylbut-2-en-1-yl diphosphate reductase (rxn19956_c), EC 1.17.1.2
   NADPH + H+ + 1-Hydroxy-2-methyl-2-butenyl 4-diphosphate -> H2O + NADP + Isopentenyldiphosphate  (cytosol)
   Genes: sth:STH1670

7. Di-Trans,Poly-Cis-Decaprenyl-Diphosphate:Isopentenyl-Diphosphate (rxn32376_c), EC 2.5.1.31
   trans,trans,cis-Geranylgeranyl diphosphate + 7 Isopentenyldiphosphate -> 7 PPi + 7 H+ + Bactoprenyl diphosphate  (cytosol)
   Genes: chj:NCTC10426_02121

8. (R)-Mevalonate:NADP+ oxidoreductase (CoA acylating) (rxn37871_c), EC 1.1.1.34
   Mevalonic acid + 2 NADP + CoA <-> 2 NADPH + 2 H+ + HMG-CoA  (cytosol)
   Genes: chj:NCTC10426_01118

9. Atp:(R)-5-Diphosphomevalonate Carboxy-Lyase (Adding Atp; Isopentenyl-Diphosphate-Forming) (rxn00829_c), EC 4.1.1.33
   5-diphosphomevalonate + ATP -> Isopentenyldiphosphate + ADP + Phosphate + CO2  (cytosol)
   Genes: ncu:F0U83_11835